Streptomycin biosynthesis in Cylindrospermopsis raciborskii
Subsystem of Cylindrospermopsis_raciborskii_CS-505_net_KBase_model (jackmeersman/ComputationalBiologyResearch), a genome-scale metabolic model of Cylindrospermopsis raciborskii. It holds 5 reactions and 9 genes.
The model file names no subsystems; reactions are grouped by the subsystem or pathway that their identifiers have in BiGG, VMH, KEGG or MetaCyc, so a group may be only a fragment of its pathway.

- Glucose-1-phosphate + TTP <-> PPi + dTDPglucose in the cytosol_0. dTTP:alpha-D-glucose-1-phosphate thymidylyltransferase (EC 2.7.7.24), encoded by kb|g.2127.peg.3097.
- dTDPglucose -> H2O + dTDP-4-oxo-6-deoxy-D-glucose in the cytosol_0. dTDPglucose 4,6-hydro-lyase (EC 4.2.1.46), encoded by kb|g.2127.peg.2257 or kb|g.2127.peg.77 or kb|g.2127.peg.3311.
- dTDP-4-oxo-6-deoxy-D-glucose <-> dTDP-4-oxo-L-rhamnose in the cytosol_0. dTDP-4-dehydro-6-deoxy-D-glucose 3,5-epimerase (EC 5.1.3.13), encoded by kb|g.2127.peg.3103 or kb|g.2127.peg.57.
- NADP + dTDP-rhamnose <-> NADPH + H+ + dTDP-4-oxo-L-rhamnose in the cytosol_0. dTDP-6-deoxy-L-mannose:NADP+ 4-oxidoreductase (EC 1.1.1.133), encoded by ((kb|g.2127.peg.669)) or ((kb|g.2127.peg.669)).
- ATP + D-Glucose <-> ADP + H+ + D-glucose-6-phosphate in the cytosol_0. ATP:D-glucose 6-phosphotransferase (EC 2.7.1.1, 2.7.1.2), encoded by kb|g.2127.peg.903 or kb|g.2127.peg.842.